One subsystem of KBase model GCF_000091565.1, a genome-scale metabolic model of Erwinia amylovora CFBP1430: 21 reactions and 14 genes.
The model file names no subsystems; reactions are grouped by the subsystem or pathway that their identifiers have in BiGG, VMH, KEGG or MetaCyc, so a group may be only a fragment of its pathway.

- 4 H+ + UroporphyrinogenI <-> 4 CO2 + CoproporphyrinogenI in the cytosol. Uroporphyrinogen I carboxy-lyase (EC 4.1.1.37), encoded by EAMY_RS18585. KEGG R04972.
- 2 5-Aminolevulinate -> 2 H2O + H+ + Porphobilinogen in the cytosol. 5-aminolevulinate hydro-lyase (adding 5-aminolevulinate and cyclizing; porphobilinogen-forming) (EC 4.2.1.24), encoded by EAMY_RS27040. KEGG R00036.
- H2O + 4 Porphobilinogen -> 4 NH3 + Hydroxymethylbilane in the cytosol. porphobilinogen:(4-[2-carboxyethyl]-3-[carboxymethyl]pyrrol-2-yl)methyltransferase (hydrolysing) (EC 2.5.1.61, 4.3.1.8), encoded by EAMY_RS18230. KEGG R00084.
- Hydroxymethylbilane <-> H2O + UroporphyrinogenIII in the cytosol. Hydroxymethylbilane hydro-lyase(cyclizing) (EC 4.2.1.75), encoded by EAMY_RS18225. KEGG R03165.
- 4 H+ + UroporphyrinogenIII <-> 4 CO2 + CoproporphyrinogenIII in the cytosol. Uroporphyrinogen-III carboxy-lyase (EC 4.1.1.37), encoded by EAMY_RS18585. KEGG R03197.
- 2 S-Adenosyl-L-methionine + CoproporphyrinogenIII <-> 2 CO2 + 2 L-Methionine + ProtoporphyrinogenIX + 2 5'-Deoxyadenosine in the cytosol. coproporphyrinogen-III:S-adenosyl-L-methionine oxidoreductase(decarboxylating) (EC 1.3.98.3, 1.3.99.22), encoded by EAMY_RS17440. KEGG R06895.
- O2 + 2 H+ + CoproporphyrinogenIII <-> 2 H2O + 2 CO2 + ProtoporphyrinogenIX in the cytosol. Coproporphyrinogen:oxygen oxidoreductase(decarboxylating) (EC 1.3.3.3), encoded by EAMY_RS28905. KEGG R03220.
- 5-Aminolevulinate <-> L-Glutamate1-semialdehyde in the cytosol. (S)-4-Amino-5-oxopentanoate 4,5-aminomutase (EC 5.4.3.8), encoded by EAMY_RS30175 and EAMY_RS19515. KEGG R02272.
- NADPH + H+ + L-Glutamyl-tRNA-Glu <-> NADP + L-Glutamate1-semialdehyde + tRNA-Glu in the cytosol. L-glutamate-semialdehyde: NADP+ oxidoreductase(L-glutamyl-tRNA(Glu)-forming) (EC 1.2.1.70), encoded by EAMY_RS24875. KEGG R04109.
- ATP + L-Glutamate + tRNA-Glu -> PPi + AMP + H+ + L-Glutamyl-tRNA-Glu in the cytosol. L-Glutamate:tRNA(Glu) ligase (AMP-forming) (EC 6.1.1.17, 6.1.1.24), encoded by EAMY_RS28765. KEGG R05578.
- 2 H+ + Siroheme <-> Sirohydrochlorin + Fe2+ in the cytosol. S-Adenosyl-L-methionine:uroporphyrin-III C-methyltransferase (EC 4.99.1.4), encoded by EAMY_RS20925. KEGG R02864.
- O2 + 4 H+ + 4 Fe2+ <-> 2 H2O + 4 fe3 in the cytosol. Fe(II):oxygen oxidoreductase (EC 1.16.3.1), encoded by EAMY_RS23400. KEGG R00078.
- Protoporphyrin + Fe2+ <-> Heme + 2 H+ in the cytosol. protoheme ferro-lyase (protoporphyrin-forming) (EC 4.99.1.1), encoded by EAMY_RS22245. KEGG R00310.
- H2O + Heme + Farnesyldiphosphate <-> PPi + H+ + hemeO in the cytosol. protoheme IX farnesyltransferase (EC 2.5.1.-), encoded by EAMY_RS21995. KEGG R07411.
- Nicotinate ribonucleotide + Dimethylbenzimidazole -> H+ + Niacin + alpha-Ribazole 5'-phosphate in the cytosol. Nicotinate-nucleotide:dimethylbenzimidazole phospho-D-ribosyltransferase (EC 2.4.2.21), no gene assigned. KEGG R04148.
- H2O + alpha-Ribazole 5'-phosphate -> Phosphate + alpha-Ribazole in the cytosol. alpha-ribazole 5-phosphate phosphatase (EC 3.1.3.73), no gene assigned. KEGG R04594.
- alpha-Ribazole + Adenosylcobinamide-GDP -> H+ + GMP + Calomide in the cytosol. Adenosylcobalamin 5'-phosphate synthase (EC 2.7.8.26), no gene assigned. KEGG R05223.
- NAD + Precorrin 2 -> NADH + 2 H+ + Sirohydrochlorin in the cytosol. S-Adenosyl-L-methionine:uroporphyrin-III C-methyltransferase (EC 1.3.1.76), no gene assigned. KEGG R03947.
- ATP + H+ + Cobinamide -> Triphosphate + Adenosyl cobinamide in the cytosol. ATP:cobinamide Cobeta-adenosyltransferase (EC 2.5.1.17), no gene assigned. KEGG R07268.
- ATP + Adenosyl cobinamide -> ADP + H+ + Adenosyl cobinamide phosphate in the cytosol. Adenosyl cobinamide kinase (EC 2.7.1.156), no gene assigned. KEGG R05221.
- GTP + Adenosyl cobinamide phosphate -> PPi + H+ + Adenosylcobinamide-GDP in the cytosol. Adenosyl cobinamide phosphate guanyltransferase (EC 2.7.7.62), no gene assigned. KEGG R05222.

Genes: EAMY_RS18585, EAMY_RS18230, EAMY_RS18225, EAMY_RS28765, EAMY_RS27040, EAMY_RS30175, EAMY_RS19515, EAMY_RS17440, EAMY_RS21995, EAMY_RS28905, EAMY_RS23400, EAMY_RS20925, EAMY_RS24875, EAMY_RS22245

Subsystem: Porphyrin and chlorophyll metabolism